Path2Models BMID000000140379: Aminoacyl-tRNA biosynthesis
Organism: Bacillus subtilis (strain BSn5)
25 reactions and 53 genes.
The model assigns no subsystems; reactions are grouped by the KEGG pathway of their KEGG reaction, so a group may be only a fragment of its pathway. Arrows are two-way because the pipeline did not curate directions.

1. 10-Formyltetrahydrofolate:L-methionyl-tRNA N-formyltransferase, EC 2.1.2.9
   (6S)-5,6,7,8-tetrahydrofolate + N-formylmethionyl-tRNA(fMet) <=> 10-formyltetrahydrofolate(2-) + Met-tRNA(Met)  (intracellular)
   Genes: BSn5_19975

2. L-Methionine:tRNAMet ligase (AMP-forming), EC 6.1.1.10
   H(+) + diphosphate(3-) + AMP + Met-tRNA(Met) <=> ATP + L-methionine zwitterion + tRNA(Met)  (intracellular)
   Genes: BSn5_11760 or MetaCyc_GHCY_2382_MONOMER

3. L-Cysteine:tRNA(Cys) ligase (AMP-forming), EC 6.1.1.16
   H(+) + ATP + L-cysteine zwitterion + tRNA(Cys) <=> diphosphate(3-) + AMP + L-cysteinyl-tRNA(Cys)  (intracellular)
   Genes: BSn5_12045 or MetaCyc_GHCY_2447_MONOMER

4. L-Isoleucine:tRNA(Ile) ligase (AMP-forming), EC 6.1.1.5
   H(+) + diphosphate(3-) + AMP + L-isoleucyl-tRNA(Ile) <=> L-isoleucine zwitterion + ATP + tRNA(Ile)  (intracellular)
   Genes: BSn5_19820 or MetaCyc_GHCY_4044_MONOMER

5. L-Asparagine:tRNA(Asn) ligase (AMP-forming), EC 6.1.1.22
   H(+) + diphosphate(3-) + AMP + Asn-tRNA(Asn) <=> L-asparagine zwitterion + ATP + tRNA(Asn)  (intracellular)
   Genes: BSn5_01655 or MetaCyc_GHCY_329_MONOMER

6. L-Histidine:tRNA(His) ligase (AMP-forming), EC 6.1.1.21
   H(+) + diphosphate(3-) + AMP + L-histidyl-tRNA(His) <=> L-histidine zwitterion + ATP + tRNA(His)  (intracellular)
   Genes: BSn5_04580 or MetaCyc_GHCY_909_MONOMER

7. L-Phenylalanine:tRNA(Ala) ligase (AMP-forming), EC 6.1.1.20
   H(+) + diphosphate(3-) + AMP + L-phenylalanyl-tRNA(Phe) <=> ATP + tRNA(Phe) + L-phenylalanine  (intracellular)
   Genes: BSn5_05140 or BSn5_05145 or MetaCyc_GHCY_1022_MONOMER or MetaCyc_GHCY_1023_MONOMER

8. L-Arginine:tRNA(Arg) ligase (AMP-forming), EC 6.1.1.19
   2 H(+) + diphosphate(3-) + AMP + Arg-tRNA(Arg) <=> ATP + L-argininium(1+) + tRNA(Arg)  (intracellular)
   Genes: BSn5_09615 or MetaCyc_GHCY_1941_MONOMER

9. glycine:tRNA(Gly) ligase (AMP-forming), EC 6.1.1.14
   H(+) + diphosphate(3-) + AMP + glycyl-tRNA(Gly) <=> glycine + ATP + tRNA(Gly)  (intracellular)
   Genes: BSn5_03180 or BSn5_03185 or MetaCyc_GHCY_633_MONOMER or MetaCyc_GHCY_634_MONOMER

10. L-Aspartate:tRNA(Asp) ligase (AMP-forming), EC 6.1.1.12, 6.1.1.23
   ATP + L-aspartate(1-) + tRNA(Asp) <=> diphosphate(3-) + AMP + L-aspartyl-tRNA(Asn)  (intracellular)
   Genes: BSn5_04575 or MetaCyc_GHCY_908_MONOMER

11. Asp-tRNA(Asn):L-glutamine amido-ligase (ADP-forming), EC 6.3.5.6
   H2O + ATP + L-glutamine zwitterion + L-aspartyl-tRNA(Asn) <=> 2 H(+) + ADP + L-glutamate + Asn-tRNA(Asn) + phosphate  (intracellular)
   Genes: BSn5_15240 or BSn5_15245 or BSn5_15250

12. Glu-tRNA(Gln):L-glutamine amido-ligase(ADP-forming), EC 6.3.5.7
   H2O + ATP + L-glutamine zwitterion + L-glutamyl-tRNA(Glu) <=> 2 H(+) + ADP + L-glutamate + Gln-tRNA(Gln) + phosphate  (intracellular)
   Genes: BSn5_15240 or BSn5_15245 or BSn5_15250 or MetaCyc_GHCY_3111_MONOMER or MetaCyc_GHCY_3112_MONOMER or MetaCyc_GHCY_3113_MONOMER

13. L-Glutamine:tRNA(Gln) ligase (AMP-forming), EC 6.1.1.18
   H(+) + diphosphate(3-) + AMP + Gln-tRNA(Gln) <=> ATP + L-glutamine zwitterion + tRNA(Gln)  (intracellular)

14. L-Glutamate:tRNA(Gln) ligase (AMP-forming), EC 6.1.1.24
   H(+) + ATP + tRNA(Gln) + L-glutamate <=> diphosphate(3-) + AMP + L-glutamyl-tRNA(Glu)  (intracellular)
   Genes: BSn5_12030 or MetaCyc_GHCY_2444_MONOMER

15. L-glutamate:tRNA(Glu) ligase (AMP-forming), EC 6.1.1.17, 6.1.1.24
   ATP + L-glutamate + tRNA(Glu) <=> diphosphate(3-) + AMP + L-glutamyl-tRNA(Glu)  (intracellular)
   Genes: BSn5_12030 or MetaCyc_GHCY_2444_MONOMER

16. L-Serine:tRNA(Ser) ligase (AMP-forming), EC 6.1.1.11
   H(+) + diphosphate(3-) + AMP + L-seryl-tRNA(Ser) <=> ATP + L-serine + tRNA(Ser)  (intracellular)
   Genes: BSn5_11625 or MetaCyc_GHCY_2348_MONOMER

17. L-serine:tRNASec ligase (AMP-forming), EC 6.1.1.11
   H(+) + ATP + L-serine + tRNA(Sec) <=> diphosphate(3-) + AMP + L-seryl-tRNA(Sec)  (intracellular)
   Genes: BSn5_11625 or MetaCyc_GHCY_2348_MONOMER

18. L-Valine:tRNAVal ligase (AMP-forming), EC 6.1.1.9
   H(+) + diphosphate(3-) + AMP + L-valyl-tRNA(Val) <=> L-valine zwitterion + ATP + tRNA(Val)  (intracellular)
   Genes: BSn5_04860 or MetaCyc_GHCY_965_MONOMER

19. L-Alanine:tRNA(Ala) ligase (AMP-forming), EC 6.1.1.7
   H(+) + diphosphate(3-) + AMP + Ala-tRNA(Ala) <=> ATP + L-alanine zwitterion + tRNA(Ala)  (intracellular)
   Genes: BSn5_04490 or MetaCyc_GHCY_891_MONOMER

20. L-Lysine:tRNALys ligase (AMP-forming), EC 6.1.1.6
   H(+) + ATP + L-lysinium(1+) + MNXM95609 <=> diphosphate(3-) + AMP + L-lysyl-tRNA(Lys)  (intracellular)
   Genes: BSn5_11980 or MetaCyc_GHCY_2428_MONOMER

21. L-Leucine:tRNA(Leu) ligase (AMP-forming), EC 6.1.1.4
   H(+) + diphosphate(3-) + AMP + Leu-tRNA(Leu) <=> L-leucine zwitterion + ATP + tRNA(Leu)  (intracellular)
   Genes: BSn5_06000 or MetaCyc_GHCY_1194_MONOMER

22. L-Threonine:tRNA(Thr) ligase (AMP-forming), EC 6.1.1.3
   H(+) + diphosphate(3-) + AMP + L-threonyl-tRNA(Thr) <=> L-threonine zwitterion + ATP + tRNA(Thr)  (intracellular)
   Genes: BSn5_05305 or BSn5_09760 or MetaCyc_GHCY_1055_MONOMER or MetaCyc_GHCY_1970_MONOMER

23. L-Tryptophan -tRNA(Trp) ligase (AMP-forming), EC 6.1.1.2
   H(+) + diphosphate(3-) + AMP + L-tryptophyl-tRNA(Trp) <=> ATP + tRNA(Trp) + L-tryptophan zwitterion  (intracellular)
   Genes: BSn5_17620 or MetaCyc_GHCY_3607_MONOMER

24. L-Tyrosine:tRNA(Tyr) ligase (AMP-forming), EC 6.1.1.1
   H(+) + diphosphate(3-) + AMP + L-tyrosyl-tRNA(Tyr) <=> ATP + L-tyrosine zwitterion + tRNA(Tyr)  (intracellular)
   Genes: BSn5_05685 or BSn5_10230 or MetaCyc_GHCY_1131_MONOMER or MetaCyc_GHCY_2064_MONOMER

25. L-proline:tRNA(Pro) ligase (AMP-forming), EC 6.1.1.15
   H(+) + diphosphate(3-) + AMP + L-prolyl-tRNA(Pro) <=> L-proline + ATP + tRNA(Pro)  (intracellular)
   Genes: BSn5_20400 or MetaCyc_GHCY_4160_MONOMER